One subsystem of Path2Models BMID000000142668, a genome-scale metabolic model of Campylobacter jejuni subsp. jejuni (strain S3): 7 reactions and 5 genes.
The model assigns no subsystems; reactions are grouped by the KEGG pathway of their KEGG reaction, so a group may be only a fragment of its pathway. Arrows are two-way because the pipeline did not curate directions.

1. L-Isoleucine:oxygen oxidoreductase (deaminating), EC 1.4.3.2
   H2O + L-isoleucine zwitterion + dioxygen ⇌ NH4(+) + hydrogen peroxide + (S)-3-methyl-2-oxovalerate  (intracellular)
   Genes: CJS3_0259

2. L-Isoleucine:2-oxoglutarate aminotransferase, EC 2.6.1.42, 2.6.1.67
   2-oxoglutarate + L-isoleucine zwitterion ⇌ (S)-3-methyl-2-oxovalerate + L-glutamate  (intracellular)
   Genes: CJS3_0259

3. L-Valine:2-oxoglutarate aminotransferase, EC 2.6.1.42, 2.6.1.6
   3-methyl-2-oxobutanoate + L-glutamate ⇌ L-valine zwitterion + 2-oxoglutarate  (intracellular)
   Genes: CJS3_0259

4. L-Leucine:2-oxoglutarate aminotransferase, EC 2.6.1.42, 2.6.1.6, 2.6.1.67
   4-methyl-2-oxopentanoate + L-glutamate ⇌ L-leucine zwitterion + 2-oxoglutarate  (intracellular)
   Genes: CJS3_0259

5. L-leucine:NAD+ oxidoreductase (deaminating), EC 1.4.1.9
   H(+) + NADH(2-) + NH4(+) + 4-methyl-2-oxopentanoate ⇌ L-leucine zwitterion + H2O + NAD(+)  (intracellular)
   Genes: CJS3_0259

6. L-Valine:NAD+ oxidoreductase(deaminating), EC 1.4.1.23, 1.4.1.9
   H(+) + NADH(2-) + NH4(+) + 3-methyl-2-oxobutanoate ⇌ L-valine zwitterion + H2O + NAD(+)  (intracellular)
   Genes: CJS3_0259

7. enzyme N6-(dihydrolipoyl)lysine:NAD+ oxidoreductase, EC 1.8.1.4
   H(+) + NADH(2-) + Enzyme N6-(lipoyl)lysine ⇌ dihydrolipoylprotein + NAD(+)  (intracellular)
   Genes: CJS3_0525 or CJS3_0526 or CJS3_0527 or CJS3_0528

Genes: CJS3_0259, CJS3_0525, CJS3_0526, CJS3_0527, CJS3_0528

Subsystem: Valine, leucine and isoleucine degradation